AGORA2 Acinetobacter baumannii ATCC 19606: Exchange/demand reaction
Organism: Acinetobacter baumannii ATCC 19606
159 reactions and 105 genes.

reaction | equation | compartment | EC | gene rule | PMID
Demand for ATP, Cytosolic | ATP + Water -> ADP + proton + hydrogenphosphate | cytosol | - | - | -
DNA replication | -> DNA replication | cytosol | - | unknown gene and DJ41_RS20105 and DJ41_RS10120 and unknown gene and DJ41_RS06215 and DJ41_RS10125 and DJ41_RS04690 and DJ41_RS10135 and DJ41_RS08860 and DJ41_RS06210 and DJ41_RS06270 and DJ41_RS07740 and unknown genes and DJ41_RS14085 and DJ41_RS08090 and DJ41_RS07300 and DJ41_RS10550 and DJ41_RS19550 and (DJ41_RS17080 or DJ41_RS10860) and DJ41_RS06280 and unknown gene and DJ41_RS10190 | -
Protein biosynthesis | -> Protein biosynthesis | cytosol | - | DJ41_RS12980 and DJ41_RS10185 and DJ41_RS16485 and DJ41_RS12075 and DJ41_RS12090 and DJ41_RS07060 and DJ41_RS11855 and DJ41_RS13285 and DJ41_RS12120 and DJ41_RS12110 and DJ41_RS12135 and DJ41_RS11010 and DJ41_RS19360 and DJ41_RS06375 and DJ41_RS13280 and DJ41_RS07015 and DJ41_RS15310 and DJ41_RS07690 and (DJ41_RS14910 or DJ41_RS07990) and DJ41_RS12455 and DJ41_RS12170 and DJ41_RS12155 and DJ41_RS12105 and DJ41_RS12045 and DJ41_RS07035 and DJ41_RS05625 and DJ41_RS13690 and DJ41_RS12095 and DJ41_RS07290 and DJ41_RS08485 and DJ41_RS08130 and DJ41_RS12080 and DJ41_RS10115 and DJ41_RS12125 and DJ41_RS13485 and unknown gene and DJ41_RS12130 and DJ41_RS12085 and DJ41_RS04820 and DJ41_RS12055 and DJ41_RS11640 and DJ41_RS06975 and DJ41_RS12145 and DJ41_RS06190 and DJ41_RS16480 and DJ41_RS12160 and DJ41_RS12065 and DJ41_RS07010 and DJ41_RS13290 and DJ41_RS12070 and DJ41_RS08490 and DJ41_RS09115 and DJ41_RS12060 and DJ41_RS12050 and DJ41_RS21160 and DJ41_RS16475 and DJ41_RS11430 and DJ41_RS08495 and DJ41_RS04815 and DJ41_RS12180 and DJ41_RS12450 and DJ41_RS11850 and unknown gene and DJ41_RS07040 and DJ41_RS12115 and DJ41_RS16030 and DJ41_RS21780 and DJ41_RS13550 and DJ41_RS11655 and DJ41_RS13565 and DJ41_RS07375 and DJ41_RS09790 and DJ41_RS13545 and DJ41_RS12165 and DJ41_RS07695 and DJ41_RS12140 and DJ41_RS12100 | -
RNA transcription | -> RNA transcription | cytosol | - | unknown gene and DJ41_RS14435 and DJ41_RS08480 and DJ41_RS08245 and DJ41_RS08475 and DJ41_RS12175 and unknown gene and DJ41_RS13615 and unknown gene and DJ41_RS10110 and DJ41_RS11650 and DJ41_RS15230 and DJ41_RS13130 | -
Boundary reactions, cytosol, leaves the system: 4-Hydroxy-benzyl alcohol; 5-deoxyribose; 5-Methylthio-D-ribose; S-Adenosyl-4-methylthio-2-oxobutanoate; Sodium; Biotin; 5-Deoxyadenosine; [ThiS protein].
Boundary reactions, extracellular space, both ways: 2-Hydroxyphenylacetate; 4-Aminobutanoate; 4-hydroxyphenylacetate; 7-Aminoclonazepam; Malonate; L-cysteate(1-); Acetate; Acetoacetate; Acetaldehyde; N-acetyl-D-glucosamine; Adenine; Adenosylcobalamin; 2-Oxoglutarate; D-alanine; L-alanine; L-alanyl-L-aspartate; L-alanyl-L-glutamine; L-alanyl-L-glutamate; L-alanylglycine; L-alanyl-L-histidine; L-alanyl-L-leucine; L-alanyl-L-threonine; Allantoin; 7-Amino Nitrozepam; Arbutin; L-arginine; L-aspartate; (R)-3-hydroxybutyrate; Butyrate; butanesulfonate; calcium(2+); Cob(I)alamin; Cob(II)alamin; Cadmium; L-cysteinylglycine; Chloramphenicol; Choline; Citrate; Chloride; Carbon dioxide; Co2+; cytosine; Cu2+; Cyanate; Clonazepam; ethanesulfonate; Ethanol; Fe2+; Fe3+; Ferrichrome; D-Fructose; Fumarate; D-Galactarate; D-Galactonate; galactitol; D-Glucosamine; glycolaldehyde; D-glucose; D-glucarate(2-); L-glutamate; Glycine; Glycyl-L-asparagine; Glycyl-L-aspartate; glycine betaine; Gly-Cys; Glycyl-L-glutamine; Glycyl-L-glutamate; Glycylleucine; Glycyl-L-methionine; Glycylphenylalanine; Glycylproline; Glycyl-L-tyrosine; proton; Water; Hexadecanoate (n-C16:0); hexanesulfonate; Hg2+; L-histidine; Hypoxanthine; L-isoleucine; Isethionic acid; potassium; D-lactate; L-lactate; L-leucine; L-lysine; L-malate; Maltose; D-Mannose; methanol; D-Methionine; L-methionine; L-methionyl-L-alanine; L-methionine-R-sulfoxide; L-Methionine Sulfoxide; magnesium; Mn2+; D-Mannitol; 3-(n-Morpholino)Propanesulfonic Acid; Menaquinone 8; methanesulfonate; Sodium; Nicotinate; Nitrosochloramphenicol; Ammonium; NMN; Nitrite; Nitrate; Nitrazepam, Benzalin, Neozepam; O2; octadecanoate (n-C18:0); Ornithine; oxalate(2-); phenylacetate; Lead; L-phenylalanine; Protoheme; keto-phenylpyruvate; hydrogenphosphate; Pimelate; (R)-Pantothenate; Diphosphate; L-proline; Riboflavin; Salicin; D-glucitol; D-serine; L-serine; sulfate; Spermidine; Succinate; Sucrose; sulfoacetate; Taurine; Thiamin; Trehalose; L-tryptophan; thiosulfate(2-); tetradecanoate (n-C14:0); L-tyrosine; uracil; L-valine; Xanthine; Zinc.
Boundary reactions, cytosol, both ways: Produced biomass; Sulfur; Thiocarboxy-[ThiS protein].